De Novo Triacylglycerol Biosynthesis TG(8:0/18:0/a-15:0) (SMP0110169, PW111212)

Organism: Bos taurus
Category: Metabolic

Reactions:
1. NADH + Dihydroxyacetone phosphate + Hydrogen Ion => NAD + Glycerol 3-phosphate; enzyme: Glycerol-3-phosphate dehydrogenase [NAD(+)], cytoplasmic (GPD1)
2. Octanoyl-CoA + Glycerol 3-phosphate => Coenzyme A + LPA(8:0/0:0); enzyme: Dihydroxyacetone phosphate acyltransferase (GNPAT)
3. Transport: LPA(8:0/0:0) [Mitochondrial Outer Membrane] => LPA(8:0/0:0) [Endoplasmic Reticulum Membrane]
4. LPA(8:0/0:0) + Stearoyl-CoA => Coenzyme A + PA(8:0/18:0); enzyme: 1-acyl-sn-glycerol-3-phosphate acyltransferase alpha (AGPAT1)
5. Water + PA(8:0/18:0) => DG(8:0/18:0/0:0) + Phosphate; enzyme: Lipin 1 (LPIN1)
6. Anteisopentadecanoyl-CoA + DG(8:0/18:0/0:0) => Coenzyme A + TG(8:0/18:0/a-15:0); enzyme: Diacylglycerol O-acyltransferase 1 (DGAT1)

Linked pathways:
Glycolysis via Dihydroxyacetone phosphate

Proteins:
Glycerol-3-phosphate dehydrogenase [NAD(+)], cytoplasmic (GPD1, Q5EA88); Dihydroxyacetone phosphate acyltransferase (GNPAT, A4IF87); Lipin 1 (LPIN1, E1BPE8); Diacylglycerol O-acyltransferase 1 (DGAT1, Q8MK44); 1-acyl-sn-glycerol-3-phosphate acyltransferase alpha (AGPAT1, Q95JH2)

Metabolites:
Anteisopentadecanoyl-CoA; Coenzyme A; DG(8:0/18:0/0:0); Dihydroxyacetone phosphate; Glycerol 3-phosphate; Hydrogen Ion; LPA(8:0/0:0); NAD; NADH; Octanoyl-CoA; PA(8:0/18:0); Phosphate; Stearoyl-CoA; TG(8:0/18:0/a-15:0); Water

Summary:
A triglyceride (TG, triacylglycerol, TAG, or triacylglyceride) is an ester derived from glycerol and three fatty acids. Triglycerides are the main constituents of body fat in humans and other animals, as well as vegetable fat. They are also present in the blood to enable the bidirectional transference of adipose fat and blood glucose from the liver, and are a major component of human skin oils (Wikipedia). De novo biosynthesis of triglycerides is also known as the phosphatidic acid pathway, and it is mainly associated with the liver and adipose tissue. All membrane-localized enzymes are coloured dark green in the image. First, dihydroxyacetone phosphate (or glycerone phosphate) from glycolysis is used by the cytosolic enzyme glycerol-3-phosphate dehydrogenase [NAD(+)] to synthesize sn-glycerol 3-phosphate. Second, the mitochondrial outer membrane enzyme glycerol-3-phosphate acyltransferase esterifies an acyl-group to the sn-1 position of sn-glycerol 3-phosphate to form 1-acyl-sn-glycerol 3-phosphate (lysophosphatidic acid or LPA). The next three steps are localized to the endoplasmic reticulum membrane. The enzyme 1-acyl-sn-glycerol-3-phosphate acyltransferase converts LPA into phosphatidic acid (1,2-diacyl-sn-glycerol 3-phosphate) by esterifying an acyl-group to the sn-2 position of the glycerol backbone. Next, magnesium-dependent phosphatidate phosphatase catalyzes the conversion of phosphatidic acid into diacylglycerol. Last, the enzyme diacylglycerol O-acyltransferase synthesizes triacylglycerol from diacylglycerol and a fatty acyl-CoA.